909952.3 (emmamglass/PATHGENN): Methane metabolism
Organism: Cutibacterium acnes 266
7 reactions and 10 genes.
The model file names no subsystems; reactions are grouped by the subsystem or pathway that their identifiers have in BiGG, VMH, KEGG or MetaCyc, so a group may be only a fragment of its pathway.
The model names genes by KEGG entries, such as kra:Krad_2224. These are probably homologs, not this organism's own genes.

1. RXN-2962 (rxn38970_c), EC 1.-.-.-, 1.1.1.284
   S-(Hydroxymethyl)glutathione + NAD <-> S-Formylglutathione + NADH + H+  (cytosol)
   Genes: kra:Krad_2224

2. (2S)-Lactyl-2-Diphospho-5'-Guanosine:7,8-Didemethyl-8-Hydroxy-5-Deazariboflavin Lactylphosphotransferase (rxn16235_c), EC 2.7.8.28
   7,8-didemethyl-8-hydroxy-5-deazariboflavin + lactyl-(2)-diphospho-(5')-guanosine -> 10-[(2S,3S,4R)-5-{[(1S)-1-carboxylatoethyl phosphonato]oxy}-2,3,4-trihydroxypentyl]-8-hydroxy- 2,4-dioxo-2H,3H,4H,10H-pyrimido[4,5-b]quinolin-3-ide + H+ + GMP  (cytosol)
   Genes: iva:Isova_2671

3. Fructose-Bisphosphate Aldolase, Putative (rxn31335_c), EC 4.1.2.13
   Glycerone-phosphate + Glyceraldehyde3-phosphate <-> D-fructose-1,6-bisphosphate  (cytosol)
   Genes: paw:PAZ_c21000 or pak:HMPREF0675_5089

4. Phosphofructokinase (rxn34257_c), EC 2.7.1.11
   ATP + D-fructose-6-phosphate <-> ADP + H+ + D-fructose-1,6-bisphosphate  (cytosol)
   Genes: pcn:TIB1ST10_00465 or paw:PAZ_c01550 or pak:HMPREF0675_5342

5. Formate dehydrogenase (NADP+) (rxn33750_c), EC 1.17.1.10, 1.2.1.43
   NADP + Formate -> NADPH + CO2  (cytosol)
   Genes: aaci:ASQ49_02230

6. 5,10-methylenetetrahydromethanopterin:glycine hydroxymethyltransferase (rxn15964_c), EC 2.1.2.-, 2.1.2.1
   H4MPT + L-Serine <-> 5,10-Methylenetetrahydromethanopterin + H2O + Glycine  (cytosol)
   Genes: paw:PAZ_c03860

7. Coenzyme B:coenzyme M:methanophenazine oxidoreductase (rxn03126_c), EC 1.8.98.1
   CoM-S-S-CoB + Dihydromethanophenazine <-> HTP + Methanophenazine + CoM  (cytosol)
   Genes: mhaz:BHR79_08975